Cofactor and Prosthetic Group Biosynthesis in Micavibrio aeruginosavorus ARL-13
Subsystem of KBase model GCF_000226315.1, a genome-scale metabolic model of Micavibrio aeruginosavorus ARL-13. It holds 4 reactions and 3 genes.
The model file names no subsystems; reactions are grouped by the subsystem or pathway that their identifiers have in BiGG, VMH, KEGG or MetaCyc, so a group may be only a fragment of its pathway.

reaction | equation | compartment | EC | gene rule | PMID
2C-methyl-D-erythritol 2,4 cyclodiphosphate dehydratase | NADH + H+ + 2-C-methyl-D-erythritol2-4-cyclodiphosphate -> H2O + NAD + 1-Hydroxy-2-methyl-2-butenyl 4-diphosphate | cytosol | - | MICA_RS06760 | -
thiazole phosphate synthesis | ATP + L-Tyrosine + L-Cysteine + 1-deoxy-D-xylulose5-phosphate -> H2O + CO2 + PPi + AMP + L-Alanine + 2 H+ + 4-Methyl-5--2-phosphoethyl-thiazole + 4-Hydroxy-benzylalcohol | cytosol | - | MICA_RS05790 and MICA_RS09840 | -
4-amino-2-methyl-5-phosphomethylpyrimidine synthetase | H2O + NAD + AIR -> NADH + 2 Formate + 4 H+ + 4-Amino-5-phosphomethyl-2-methylpyrimidine | cytosol | - | - | -
S-adenosylmethione:2-demethylmenaquinone methyltransferase | S-Adenosyl-L-methionine + 2-Demethylmenaquinone 8 -> S-Adenosyl-homocysteine + H+ + Menaquinone 8 | cytosol | - | - | -

Genes: MICA_RS06760, MICA_RS05790, MICA_RS09840